# Cardiolipin Biosynthesis CL(13:0/i-15:0/a-17:0/i-19:0) (SMP0272276)

Organism: Mus musculus
Category: Metabolite Pathway / Metabolic

## Summary
Cardiolipin (CL) is an important component of the inner mitochondrial membrane where it constitutes about 20% of the total lipid composition. It is essential for the optimal function of numerous enzymes that are involved in mitochondrial energy metabolism (Wikipedia). Cardiolipin biosynthesis occurs mainly in the mitochondria, but there also exists an alternative synthesis route for CDP-diacylglycerol that takes place in the endoplasmic reticulum. This second route may supplement this pathway. All membrane-localized enzymes are coloured dark green in the image. First, dihydroxyacetone phosphate (or glycerone phosphate) from glycolysis is used by the cytosolic enzyme glycerol-3-phosphate dehydrogenase [NAD(+)] to synthesize sn-glycerol 3-phosphate. Second, the mitochondrial outer membrane enzyme glycerol-3-phosphate acyltransferase esterifies an acyl-group to the sn-1 position of sn-glycerol 3-phosphate to form 1-acyl-sn-glycerol 3-phosphate (lysophosphatidic acid or LPA). Third, the enzyme 1-acyl-sn-glycerol-3-phosphate acyltransferase converts LPA into phosphatidic acid (PA or 1,2-diacyl-sn-glycerol 3-phosphate) by esterifying an acyl-group to the sn-2 position of the glycerol backbone. PA is then transferred to the inner mitochondrial membrane to continue cardiolipin synthesis. Fourth, magnesium-dependent phosphatidate cytidylyltransferase catalyzes the conversion of PA into CDP-diacylglycerol. Fifth, CDP-diacylglycerol--glycerol-3-phosphate 3-phosphatidyltransferase synthesizes phosphatidylglycerophosphate (PGP). Sixth, phosphatidylglycerophosphatase and protein-tyrosine phosphatase dephosphorylates PGP to form phosphatidylglycerol (PG). Last, cardiolipin synthase catalyzes the synthesis of cardiolipin by transferring a phosphatidyl group from a second CDP-diacylglycerol to PG. It requires a divalent metal cation cofactor.

## Reactions among these elements
1. Dihydroxyacetone phosphate + NADH => Glycerol 3-phosphate + NAD; catalysed by Glycerol-3-phosphate dehydrogenase [NAD(+)], cytoplasmic (Gpd1)

## Proteins
Glycerol-3-phosphate dehydrogenase [NAD(+)], cytoplasmic (Gpd1, P13707); Glycerol-3-phosphate dehydrogenase [NAD(+)], cytoplasmic (Gpd1, Q5DTS5); 1-Acyl-sn-glycerol-3-phosphate acyltransferase epsilon (Agpat5, Q9D1E8); 1-acyl-sn-glycerol-3-phosphate acyltransferase epsilon (Agpat5, Q8CGN6); Phosphatidate cytidylyltransferase 2 (Cds2, Q99L43); Phosphatidate cytidylyltransferase 2 (Cds2, Q6NSU1); CDP-diacylglycerol--glycerol-3-phosphate 3-phosphatidyltransferase, mitochondrial (Pgs1, Q8BHF7); CDP-diacylglycerol--glycerol-3-phosphate 3-phosphatidyltransferase, mitochondrial (Pgs1, Q8R4R7); Phosphatidylglycerophosphatase and protein-tyrosine phosphatase 1 (Ptpmt1, Q66GT5); Phosphatidylglycerophosphatase and protein-tyrosine phosphatase 1 (Ptpmt1, Q9D622); Glycerol-3-phosphate acyltransferase; Cardiolipin synthase

## Genes in the diagram
Gpam, Crls1

## Metabolites
CDP-DG(a-17:0/i-19:0); Coenzyme A; Cytidine monophosphate; Cytidine triphosphate; Dihydroxyacetone phosphate; Glycerol 3-phosphate; Hydrogen Ion; Isopentadecanoyl-CoA; NAD; NADH; PG(16:0/16:0); Phosphate; Pyrophosphate; Tridecanoyl-CoA; Water

## References
PMID 3027100, PMID 3755721, PMID 3015943, PMID 1721057, PMID 16682971, PMID 16141072